One subsystem of AGORA2 Escherichia coli KTE182, a genome-scale metabolic model of Escherichia coli KTE182, version 2.01: 82 reactions and 75 genes.

- AMP + ATP <-> 2 ADP in the cytosol. Adenylate Kinase (EC 2.7.4.3), encoded by 1181728.3.466_17.peg.
- AMP + GTP <-> ADP + GDP in the cytosol. Adentylate Kinase (GTP) (EC 2.7.4.10, 2.7.4.4), encoded by 1181728.3.466_17.peg.
- ATP -> 3,5-cyclic AMP(1-) + Diphosphate in the cytosol. Adenylate Cyclase (EC 4.6.1.1), encoded by (WP_000281694.1 or A13A_RS25550 or A13A_RS03525) or (A13A_RS25550 or A13A_RS03525 or WP_000281694.1).
- 3,5-cyclic AMP(1-) + H2O -> AMP + H+ in the cytosol. 3, 5-Cyclic-Nucleotide Phosphodiesterase (EC 3.1.4.17, 3.1.4.53), encoded by A13A_RS03620.
- ADPribose + H2O -> AMP + 2 H+ + alpha-D-Ribose 5-phosphate in the cytosol. ADPribose Diphosphatase (EC 3.6.1.13), encoded by A13A_RS03610 or WP_000917117.1.
- AMP + H2O -> Adenine + alpha-D-Ribose 5-phosphate in the cytosol. AMP nucleosidase (EC 3.2.2.4), encoded by A13A_RS10130 or WP_001060232.1.
- Adenine + H2O + H+ -> Hypoxanthine + Ammonium in the cytosol. adenine deaminase (EC 3.5.4.2), encoded by WP_001540113.1 or A13A_RS00485.
- H2O + Hypoxanthine + NAD+ -> H+ + NADH + Xanthine in the cytosol. hypoxanthine dehydrogenase (EC 1.17.1.4), encoded by A13A_RS05210 or A13A_RS05205 or A13A_RS05200.
- phosphate + xanthosine <-> alpha-D-Ribose 1-phosphate + Xanthine in the cytosol. Purine-Nucleoside Phosphorylase (Xanthosine) (EC 2.4.2.-, 2.4.2.1), encoded by A13A_RS21230 or A13A_RS07375 or (WP_000224879.1 or WP_000283875.1).
- Adenosine + phosphate <-> Adenine + alpha-D-Ribose 1-phosphate in the cytosol. Purine-Nucleoside Phosphorylase (Adenosine) (EC 2.4.2.1), encoded by A13A_RS21230 or A13A_RS07375 or (WP_000224879.1 or WP_000283875.1).
- P(1),P(4)-bis(5-adenosyl) tetraphosphate(4-) + H2O -> 2 ADP + 2 H+ in the cytosol. Ap4A hydrolase (EC 3.6.1.41), encoded by A13A_RS20895.
- H2O + adenosine 3,5-bismonophosphate(4-) -> AMP + phosphate in the cytosol. 3, 5-Bisphosphate Nucleotidase (EC 3.1.3.7, 3.1.3.97), encoded by A13A_RS22130.
- 3,5-Cyclic nucleotide + H2O <-> Nucleoside 5-phosphate in the cytosol. 3,5-Cyclic-nucleotide 5-nucleotidohydrolase, encoded by A13A_RS03620.
- ATP + Cytidine -> ADP + CMP + H+ in the cytosol. ATPcytidine 5-Phosphotransferase (EC 2.7.1.213, 2.7.1.48), encoded by A13A_RS09480 or WP_001538935.1 or (A13A_RS05555 or WP_000808354.1).
- Cytidine + GTP -> CMP + GDP + H+ in the cytosol. cytidine kinase (GTP) (EC 2.7.1.213, 2.7.1.48), encoded by A13A_RS09480 or WP_001538935.1 or (WP_000808354.1 or A13A_RS05555).
- ATP + CMP <-> ADP + CDP in the cytosol. Cytidylate Kinase (CMP) (EC 2.7.4.14, 2.7.4.25), encoded by A13A_RS15740 or WP_000125016.1.
- AMP + CTP <-> ADP + CDP in the cytosol. adenylate kinase (CTP), encoded by 1181728.3.466_17.peg.
- ATP + CDP <-> ADP + CTP in the cytosol. Nucleoside-Diphosphate Kinase (ATP:CDP) (EC 2.7.4.6), encoded by A13A_RS06820 or WP_000963841.1.
- CTP + H2O + H+ -> Ammonium + UTP in the cytosol. dCTP deaminase (EC 3.5.4.13), encoded by WP_001234777.1 or A13A_RS09485.
- ATP + Ammonium + UTP -> ADP + CTP + 2 H+ + phosphate in the cytosol. CTP Synthase (NH3) (EC 6.3.4.2), encoded by A13A_RS05670 or (A13A_RS02970 or WP_000207680.1).
- CTP + Reduced thioredoxin -> dCTP + H2O + Oxidized thioredoxin in the cytosol. ribonucleoside-triphosphate reductase (CTP) (EC 1.17.4.2), encoded by A13A_RS22035.
- AMP + dCTP <-> ADP + dCDP in the cytosol. adenylate kinase (dCTP), encoded by 1181728.3.466_17.peg.
- ATP + dCMP <-> ADP + dCDP in the cytosol. Cytidylate Kinase (dCMP) (EC 2.7.4.13, 2.7.4.14, 2.7.4.25), encoded by WP_000125016.1 or A13A_RS15740.
- ATP + dCDP <-> ADP + dCTP in the cytosol. Nucleoside-Diphosphate Kinase (ATP:dCDP) (EC 2.7.4.6), encoded by A13A_RS06820 or WP_000963841.1.
- dCTP + H2O + H+ -> dUTP + Ammonium in the cytosol. dCTP deaminase (EC 3.5.4.13), encoded by A13A_RS09485 or WP_001234777.1.
- AMP + dUTP <-> ADP + dUDP in the cytosol. adenylate kinase (dUTP), encoded by 1181728.3.466_17.peg.
- ATP + dUDP <-> ADP + dUTP in the cytosol. Nucleoside-Diphosphate Kinase (ATP:dUDP) (EC 2.7.4.6), encoded by A13A_RS06820 or WP_000963841.1.
- ATP + dUMP <-> ADP + dUDP in the cytosol. ATP:dUMP Phosphotransferase (EC 3.2.1.18), encoded by A13A_RS00615 or A13A_RS23480 or WP_001295237.1.
- Cytidine + UTP -> CMP + H+ + UDP in the cytosol. UTPcytidine 5-phosphotransferase (EC 2.7.1.48), encoded by A13A_RS09480 or WP_001538935.1 or (WP_000808354.1 or A13A_RS05555).
- ATP + UDP <-> ADP + UTP in the cytosol. Nucleoside-Diphosphate Kinase (ATP:UDP) (EC 2.7.4.6), encoded by 1181728.3.2777_16.peg.
- Reduced thioredoxin + UTP -> dUTP + H2O + Oxidized thioredoxin in the cytosol. ribonucleoside-triphosphate reductase (UTP) (EC 1.17.4.2), encoded by A13A_RS22035.
- AMP + UTP <-> ADP + UDP in the cytosol. Uridine triphosphate:AMP phosphotransferase (EC 2.7.4.10), encoded by 1181728.3.466_17.peg.
- CDP + Reduced thioredoxin -> dCDP + H2O + Oxidized thioredoxin in the cytosol. Ribonucleoside-Diphosphate Reductase (CDP) (EC 1.17.4.1), encoded by A13A_RS08370 or (A13A_RS06210 and A13A_RS06205 and A13A_RS06215) or A13A_RS08375.
- ATP + dGMP <-> ADP + dGDP in the cytosol. Deoxyguanylate Kinase (dGMP:ATP) (EC 2.7.4.12, 2.7.4.13, 2.7.4.8), encoded by (A13A_RS00615 or A13A_RS23480 or WP_001295237.1) or (WP_001295237.1 or A13A_RS23480 or A13A_RS00615).
- AMP + dGTP <-> ADP + dGDP in the cytosol. adenylate kinase (dGTP), encoded by 1181728.3.466_17.peg.
- ATP + dGDP <-> ADP + dGTP in the cytosol. Nucleoside-Diphosphate Kinase (ATP:dGDP) (EC 2.7.4.6), encoded by A13A_RS06820 or WP_000963841.1.
- dGTP + H2O -> Deoxyguanosine + triphosphate(5-) in the cytosol. Nucleoside triphosphate tripolyhydrolase (EC 3.1.5.1), encoded by WP_000057086.1.
- AMP + triphosphate(5-) <-> ADP + Diphosphate in the cytosol. adenylate kinase (Inorganic triphosphate) (EC 2.7.4.3), encoded by WP_001313630.1 or A13A_RS17660.
- ATP + Deoxyuridine -> ADP + dUMP + H+ in the cytosol. Deoxyuridine Kinase (ATP:Deoxyuridine) (EC 2.7.1.145, 2.7.1.21), encoded by (WP_000068076.1 or A13A_RS14120) or WP_001173653.1.
- dUMP + 5,10-Methylenetetrahydrofolate -> 7,8-Dihydrofolate + dTMP in the cytosol. Thymidylate Synthase (EC 2.1.1.45), encoded by 1181728.3.3095_20.peg.
- ATP + dTMP -> ADP + dTDP in the cytosol. DTMP Kinase (EC 2.7.4.12, 2.7.4.13, 2.7.4.9), encoded by A13A_RS14930 or WP_001257002.1.
- AMP + dTTP <-> ADP + dTDP in the cytosol. adenylate kinase (dTTP), encoded by 1181728.3.466_17.peg.
- ATP + dTDP <-> ADP + dTTP in the cytosol. Nucleoside-Diphosphate Kinase (ATP:dTDP) (EC 2.7.4.6), encoded by A13A_RS06820 or WP_000963841.1.
- Deoxyuridine + phosphate <-> 2-Deoxy-D-ribose 1-phosphate + uracil in the cytosol. Deoxyuridine Phosphorylase (EC 2.4.2.1, 2.4.2.2, 2.4.2.3, 2.4.2.4), encoded by A13A_RS21230 or (WP_000283875.1 or WP_000224879.1).
- Guanosine 3-diphosphate 5-triphosphate + H2O -> H+ + phosphate + Guanosine 3,5-bis(diphosphate) in the cytosol. guanosine-5-triphosphate,3-diphosphate diphosphatase (EC 3.6.1.40), encoded by A13A_RS25685 or WP_001314257.1.
- H2O + Guanosine 3,5-bis(diphosphate) -> GDP + Diphosphate in the cytosol. guanosine-3,5-bis(diphosphate) 3-diphosphatase (EC 3.1.7.2), encoded by A13A_RS00605 or A13A_RS05650.
- H2O + Inosine -> Hypoxanthine + D-ribose in the cytosol. Inosine hydrolase (EC 3.2.2.8), encoded by A13A_RS21000 or A13A_RS09045.
- ATP + GDP <-> ADP + GTP in the cytosol. Nucleoside-Diphosphate Kinase (ATP:GDP) (EC 2.7.4.6), encoded by A13A_RS06820 or WP_000963841.1.
- ATP + dIDP <-> ADP + dITP(4-) in the cytosol. Nucleoside-Diphosphate Kinase (ATP:DIDP) (EC 2.7.4.6), encoded by WP_000963841.1.
- ATP + Nucleoside phosphate <-> ADP + Nucleoside diphosphate in the cytosol. ATP:nucleoside-phosphate phosphotransferase, encoded by A13A_RS23480 or WP_001295237.1 or A13A_RS00615.
- dAMP(2-) + H2O -> 2-deoxyadenosine + phosphate in the cytosol. 5-Nucleotidase (dAMP) (EC 3.1.3.5, 3.1.3.89), encoded by A13A_RS24510 or A13A_RS17630 or A13A_RS24525 or A13A_RS24520.
- 2-deoxyadenosine + H2O + H+ -> Deoxyinosine + Ammonium in the cytosol. Deoxyadenosine Deaminase (EC 3.5.4.4), encoded by A13A_RS12260 or WP_000567511.1.
- AMP + H2O -> Adenosine + phosphate in the cytosol. 5-Nucleotidase (AMP) (EC 3.1.3.5), encoded by A13A_RS24520 or A13A_RS24510 or A13A_RS17630 or A13A_RS24525.
- Adenosine + ATP -> ADP + AMP + H+ in the cytosol. Adenosine Kinase (EC 2.7.1.20, 2.7.1.74), encoded by WP_001269524.1 or A13A_RS20640.
- dGMP + H2O -> Deoxyguanosine + phosphate in the cytosol. 5-Nucleotidase (dGMP) (EC 3.1.3.5, 3.1.3.89), encoded by A13A_RS17630 or A13A_RS24525 or A13A_RS24510 or A13A_RS24520.
- 3,5-cyclic GMP(1-) + H2O -> GMP + H+ in the cytosol. 3, 5-Cyclic-Nucleotide Phosphodiesterase (EC 3.1.4.17, 3.1.4.35), encoded by A13A_RS03620.
- ATP + GMP <-> ADP + GDP in the cytosol. Guanylate Kinase (GMP:ATP) (EC 2.7.4.8), encoded by (A13A_RS00615 or A13A_RS23480 or WP_001295237.1) or (A13A_RS00615 or WP_001295237.1 or A13A_RS23480).
- dATP + GMP <-> dADP + GDP in the cytosol. guanylate kinase (GMPdATP) (EC 2.7.4.8), encoded by WP_001295237.1 or A13A_RS23480 or A13A_RS00615.
- AMP + dATP <-> ADP + dADP in the cytosol. adenylate kinase (dATP), encoded by 1181728.3.466_17.peg.
- ATP + dADP <-> ADP + dATP in the cytosol. Nucleoside-Diphosphate Kinase (ATP:dADP) (EC 2.7.4.6), encoded by A13A_RS06820 or WP_000963841.1.
- ATP + dAMP(2-) <-> ADP + dADP in the cytosol. ATP:AMP Phosphotransferase Ec:2.7.4.11, encoded by A13A_RS17660 or WP_001313630.1.
- GMP + 2 H+ + NADPH -> IMP + NADP+ + Ammonium in the cytosol. GMP Reductase (EC 1.7.1.7), encoded by 1181728.3.5362.peg.
- L-aspartate + GTP + IMP -> N6-(1,2-Dicarboxyethyl)-AMP + GDP + 2 H+ + phosphate in the cytosol. Adenylosuccinate Synthase (EC 6.3.4.4), encoded by 1181728.3.4981.peg.
- H2O + IMP + NAD+ -> H+ + NADH + Xanthosine 5-phosphate in the cytosol. IMP Dehydrogenase (EC 1.1.1.205), encoded by 1181728.3.2763_19.peg.
- ATP + L-glutamine + H2O + Xanthosine 5-phosphate -> AMP + L-glutamate + GMP + 2 H+ + Diphosphate in the cytosol. GMP Synthase (EC 6.3.5.2), encoded by 1181728.3.2764_17.peg.
- GMP + H2O -> Guanosine + phosphate in the cytosol. 5-Nucleotidase (GMP) (EC 3.1.3.5), encoded by A13A_RS24510 or A13A_RS24525 or A13A_RS17630 or A13A_RS24520.
- Guanosine + H2O -> Guanine + D-ribose in the cytosol. Guanosine ribohydrolase (EC 3.2.2.1), encoded by A13A_RS21000 or A13A_RS09045.
- ATP + Guanosine -> ADP + GMP + H+ in the cytosol. guanosine kinase (EC 2.7.1.73), encoded by A13A_RS17645.
- Guanosine + H2O + H+ <-> Ammonium + xanthosine in the cytosol. Guanosine Aminohydrolase (EC 3.5.4.15), encoded by A13A_RS09675.
- H2O + xanthosine -> D-ribose + Xanthine in the cytosol. Xanthosine hydrolase (EC 3.2.2.8), encoded by A13A_RS09045 or A13A_RS21000.
- H2O + Xanthosine 5-phosphate -> phosphate + xanthosine in the cytosol. 5-Nucleotidase (XMP) (EC 3.1.3.5), encoded by A13A_RS24520 or A13A_RS24525 or A13A_RS17630 or A13A_RS24510.
- ADP + Reduced thioredoxin -> dADP + H2O + Oxidized thioredoxin in the cytosol. Ribonucleoside-Diphosphate Reductase (ADP) (EC 1.17.4.1), encoded by A13A_RS08370 or (A13A_RS06215 and A13A_RS06205 and A13A_RS06210) or A13A_RS08375.
- GDP + Reduced thioredoxin -> dGDP + H2O + Oxidized thioredoxin in the cytosol. Ribonucleoside-Diphosphate Reductase (GDP) (EC 1.17.4.1), encoded by A13A_RS08370 or (A13A_RS06210 and A13A_RS06205 and A13A_RS06215) or A13A_RS08375.
- Reduced thioredoxin + UDP -> dUDP + H2O + Oxidized thioredoxin in the cytosol. Ribonucleoside-Diphosphate Reductase (UDP) (EC 1.17.4.1), encoded by A13A_RS08370 or (A13A_RS06210 and A13A_RS06205 and A13A_RS06215) or A13A_RS08375.
- ATP + Reduced thioredoxin -> dATP + H2O + Oxidized thioredoxin in the cytosol. ribonucleoside-triphosphate reductase (ATP) (EC 1.17.4.2), encoded by A13A_RS22035.
- GTP + Reduced thioredoxin -> dGTP + H2O + Oxidized thioredoxin in the cytosol. ribonucleoside-triphosphate reductase (GTP) (EC 1.17.4.2), encoded by A13A_RS22035.
- ATP + H+ + sulfate -> 5-adenylyl sulfate(2-) + Diphosphate in the cytosol. Sulfate Adenylyltransferase (EC 2.7.7.4), encoded by 1181728.3.2983_9.peg or 1181728.3.2984_10.peg.
- 5-adenylyl sulfate(2-) + ATP -> ADP + H+ + Phosphoadenosine phosphosulfate in the cytosol. Adenylyl-Sulfate Kinase (EC 2.7.1.25), encoded by 1181728.3.2982.peg.
- ATP + Thymidine -> ADP + dTMP + H+ in the cytosol. Thymidine Kinase (ATP:Thymidine) (EC 2.7.1.145, 2.7.1.21), encoded by (WP_000068076.1 or A13A_RS14120) or WP_001173653.1.
- ATP + UMP <-> ADP + UDP in the cytosol. UMP Kinase (EC 2.7.4.14, 2.7.4.22, 2.7.4.4), encoded by (A13A_RS17660 or WP_001313630.1) or (A13A_RS00615 or A13A_RS23480 or WP_001295237.1).
- Cytidine + ITP(3-) -> CMP + H+ + IDP(3-) in the cytosol. ITPcytidine 5-phosphotransferase (EC 2.7.4.14), encoded by (WP_000125016.1 or A13A_RS15740) or (A13A_RS05555 or WP_000808354.1).
- ATP + IDP(3-) <-> ADP + ITP(3-) in the cytosol. Nucleoside-Diphosphate Kinase (ATP:IDP) (EC 2.7.4.6), encoded by A13A_RS06820 or WP_000963841.1.

Genes: WP_001540113.1, A13A_RS00485, 1181728.3.466_17.peg, WP_001313630.1, A13A_RS17660, WP_000281694.1, A13A_RS25550, A13A_RS03525, WP_001269524.1, A13A_RS20640, A13A_RS03610, WP_000917117.1, 1181728.3.2982.peg, 1181728.3.4981.peg, A13A_RS10130, WP_001060232.1, A13A_RS20895, A13A_RS22130, A13A_RS03620, A13A_RS05670, A13A_RS02970, WP_000207680.1, A13A_RS09480, WP_001538935.1, A13A_RS05555, WP_000808354.1, WP_000125016.1, A13A_RS15740, A13A_RS12260, WP_000567511.1, A13A_RS09485, WP_001234777.1, A13A_RS00615, A13A_RS23480, WP_001295237.1, A13A_RS14930, WP_001257002.1, WP_000068076.1, A13A_RS14120, WP_001173653.1, A13A_RS21230, WP_000283875.1, WP_000224879.1, 1181728.3.5362.peg, 1181728.3.2764_17.peg, A13A_RS21000, A13A_RS09045, A13A_RS17645, A13A_RS25685, WP_001314257.1, A13A_RS05210, A13A_RS05205, A13A_RS05200, 1181728.3.2763_19.peg, A13A_RS06820, WP_000963841.1, 1181728.3.2777_16.peg, A13A_RS24520, A13A_RS24525, A13A_RS17630, A13A_RS24510, WP_000057086.1, A13A_RS00605, A13A_RS05650, A13A_RS07375, A13A_RS08370, A13A_RS06215, A13A_RS06205, A13A_RS06210, A13A_RS08375, A13A_RS22035, 1181728.3.2983_9.peg, 1181728.3.2984_10.peg, 1181728.3.3095_20.peg, A13A_RS09675

Subsystem: Nucleotide interconversion